37330.24 (emmamglass/ProbioticsAndWomensHealth): Terpenoid backbone biosynthesis
Organism: Nocardia nova
15 reactions and 20 genes.
The model file names no subsystems; reactions are grouped by the subsystem or pathway that their identifiers have in BiGG, VMH, KEGG or MetaCyc, so a group may be only a fragment of its pathway.
The model names genes by KEGG entries, such as nno:NONO_c04620. These are probably homologs, not this organism's own genes.

1. 2-C-methyl-D-erythritol 2,4-cyclodiphosphate synthase, EC 4.6.1.12
   CMP + 2-C-methyl-D-erythritol2-4-cyclodiphosphate => 2-phospho-4--cytidine5-diphospho-2-C-methyl-D-erythritol  (cytosol)
   Genes: nno:NONO_c04620

2. Cdp-Me Kinase, EC 2.7.1.148
   4--cytidine5-diphospho-2-C-methyl-D-erythritol + ATP <=> ADP + H+ + 2-phospho-4--cytidine5-diphospho-2-C-methyl-D-erythritol  (cytosol)
   Genes: nno:NONO_c66510

3. 1-Deoxy-D-xylulose-5-phosphate isomeroreductase, EC 1.1.1.267
   2-C-methyl-D-erythritol4-phosphate + NADP <=> 1-deoxy-D-xylulose5-phosphate + NADPH + H+  (cytosol)
   Genes: nno:NONO_c55470 or psim:KR76_10670

4. (R)-Mevalonate:NADP+ oxidoreductase (CoA acylating), EC 1.1.1.34
   Mevalonic acid + 2 NADP + CoA <=> 2 NADPH + 2 H+ + HMG-CoA  (cytosol)
   Genes: mvs:MVIS_1670

5. Protein-S Isoprenylcysteine O-Methyltransferase, EC 2.1.1.100
   Protein C-terminal S-farnesyl-L-cysteine + S-Adenosyl-L-methionine <=> Protein C-terminal S-farnesyl-L-cysteine methyl ester + S-Adenosyl-homocysteine  (cytosol)
   Genes: xcp:XCR_0125

6. (E)-4-hydroxy-3-methylbut-2-en-1-yl-diphosphate:oxidized ferredoxin, EC 1.17.7.1
   2 H+ + 2-C-methyl-D-erythritol2-4-cyclodiphosphate + 2 Reducedferredoxin <=> H2O + 1-Hydroxy-2-methyl-2-butenyl 4-diphosphate + 2 Oxidizedferredoxin  (cytosol)
   Genes: nno:NONO_c55410 or kit:CFP65_0693

7. (E)-4-hydroxy-3-methylbut-2-en-1-yl diphosphate reductase, EC 1.17.1.2
   1-Hydroxy-2-methyl-2-butenyl 4-diphosphate + NADH + H+ => H2O + NAD + DMAPP  (cytosol)
   Genes: mtho:MOTHE_c13140 or nno:NONO_c55620 or nno:NONO_c65310

8. (2E,6E)-farnesyl diphosphate synthetase, EC 2.5.1.1
   DMAPP + Isopentenyldiphosphate => PPi + H+ + Geranyldiphosphate  (cytosol)
   Genes: nno:NONO_c55600 or nno:NONO_c38580 or nno:NONO_c39330 or nno:NONO_c23490

9. (2E,6E)-farnesyl diphosphate synthase, EC 2.5.1.10
   Isopentenyldiphosphate + Geranyldiphosphate => Farnesyldiphosphate + PPi + H+  (cytosol)
   Genes: nno:NONO_c55600 or nno:NONO_c38580 or nno:NONO_c39330 or nno:NONO_c23490

10. Trans,Trans-Farnesyl-Diphosphate:Isopentenyl-Diphosphate Farnesyltranstransferase, EC 2.5.1.29
   Isopentenyldiphosphate + Farnesyldiphosphate => Geranylgeranyl diphosphate + PPi + H+  (cytosol)
   Genes: nno:NONO_c55600 or nno:NONO_c38580 or nno:NONO_c39330 or nno:NONO_c23490

11. Heppp Synthase, EC 2.5.1.30
   4 Isopentenyldiphosphate + Farnesyldiphosphate => all-trans-Heptaprenyl diphosphate + 4 PPi + 4 H+  (cytosol)
   Genes: nno:NONO_c69630

12. Z-farnesyl diphosphate synthase, EC 2.5.1.68
   Isopentenyldiphosphate + Geranyldiphosphate => (2Z,6E)-Farnesyl diphosphate + PPi + H+  (cytosol)
   Genes: nno:NONO_c65530

13. Isopentenylpyrophosphate Isomerase, EC 5.3.3.2
   Isopentenyldiphosphate <=> DMAPP  (cytosol)
   Genes: nno:NONO_c25590 or fmr:Fuma_04616

14. (E)-4-hydroxy-3-methylbut-2-en-1-yl diphosphate reductase, EC 1.17.1.2
   NADPH + H+ + 1-Hydroxy-2-methyl-2-butenyl 4-diphosphate => H2O + NADP + Isopentenyldiphosphate  (cytosol)
   Genes: mtho:MOTHE_c13140 or nno:NONO_c55620 or nno:NONO_c65310

15. Di-Trans,Poly-Cis-Decaprenyl-Diphosphate:Isopentenyl-Diphosphate, EC 2.5.1.31
   trans,trans,cis-Geranylgeranyl diphosphate + 7 Isopentenyldiphosphate => 7 PPi + 7 H+ + Bactoprenyl diphosphate  (cytosol)
   Genes: nno:NONO_c58030